valinedegradationI in an organism or community that the file does not name
Subsystem of PlantCoreMetabolism v1.3.0 (Toepfer-Lab/cobramod), a genome-scale metabolic model of an organism or community that the file does not name. It holds 6 reactions.

reaction | equation | compartment | EC | gene rule | PMID
MEPROPCOA-FAD-RXN:2-methylacyl-CoA dehydrogenase | ISOBUTYRYL-COA [mitochondrion] + UBIQUINONE [mitochondrion innermembrane interacting with cristal space] → UBIQUINOL [mitochondrion innermembrane interacting with cristal space] + METHACRYL-COA [mitochondrion] | several | 1.3.99.12 | - | -
METHYLACYLYLCOA-HYDROXY-RXN:Enoyl-CoA hydratase | METHACRYL-COA + H2O → CPD-12173 | mitochondrion | 4.2.1.17 | - | -
3-HYDROXYISOBUTYRYL-COA-HYDROLASE-RXN:NIL | CPD-12173 + H2O → H+ + CPD-12175 + CO-A | mitochondrion | 3.1.2.4 | - | -
3-HYDROXYISOBUTYRATE-DEHYDROGENASE-RXN:NIL | CPD-12175 + NAD → H+ + CH3-MALONATE-S-ALD + NADH | mitochondrion | 1.1.1.31 | - | -
BRANCHED-CHAINAMINOTRANSFERVAL-RXN:Branched-chain amino acid aminotransferase | L-Valine + 2-KETOGLUTARATE ⇌ 2-KETO-ISOVALERATE + L-Glutamate | mitochondrion | 2.6.1.42 | - | -
BRANCHED-CHAINAMINOTRANSFERVAL-RXN:Branched-chain amino acid aminotransferase | L-Valine + 2-KETOGLUTARATE ⇌ 2-KETO-ISOVALERATE + L-Glutamate | plastid | 2.6.1.42 | - | -